PS_utrecht_gapfilled_RCH2-glucose (NJPBioInfoProjects/bf768_final_project_psimiae_database): Alanine, aspartate and glutamate metabolism
Organism: an organism or community that the file does not name
4 reactions.
The model file names no subsystems; reactions are grouped by the subsystem or pathway that their identifiers have in BiGG, VMH, KEGG or MetaCyc, so a group may be only a fragment of its pathway.

reaction | equation | compartment | EC | gene rule | PMID
L-Aspartate ammonia-lyase | Fumarate + NH3 => L-Aspartate | cytosol | 4.3.1.1, 3.5.1.38 | - | -
L-Glutamate:NAD+ oxidoreductase (deaminating) | H+ + 2-Oxoglutarate + NADH + NH3 => L-Glutamate + NAD + H2O | cytosol | 1.4.1.3, 1.4.1.2, 1.4.1.4 | - | -
(S)-1-pyrroline-5-carboxylate:NAD+ oxidoreductase | L-Glutamate + NADH + H+ => 2 H2O + NAD + 1-Pyrroline-5-carboxylate | cytosol | 1.5.1.12 | - | -
L-Alanine:NAD+ oxidoreductase (deaminating) | H+ + NH3 + NADH + Pyruvate => L-Alanine + NAD + H2O | cytosol | 1.4.1.1 | - | -